A KEGG organism pathway
Organism: Perognathus longimembris pacificus (Pacific pocket mouse) (Eukaryotes > Animals > Mammals > Rodents) (part 12 of 13)
Genes are placed on KEGG's reference pathway by orthology. The organism may not use every step.

Further reactions
5(S)-HPETE <=> Arachidonate. Arachidonate + Oxygen <=> 5(S)-HPETE (R01595, EC 1.13.11.34). Catalysed by arachidonate 5-lipoxygenase: Alox5.
5(S)-HPETE <=> 5(S)-HETE. 2 Glutathione + 5(S)-HPETE <=> Glutathione disulfide + 5(S)-HETE + H2O (R07034, EC 1.11.1.12). Catalysed by phospholipid-hydroperoxide glutathione peroxidase: Gpx4.
Leukotriene C4 <=> Leukotriene A4. Leukotriene A4 + Glutathione <=> Leukotriene C4 (R03059, EC 4.4.1.20). Catalysed by leukotriene-C4 synthase: Ltc4s (125342035).
3-Mercaptolactate <=> Mercaptopyruvate. 3-Mercaptolactate + NAD+ <=> Mercaptopyruvate + NADH + H+ (R03104, EC 1.1.1.27). Catalysed by L-lactate dehydrogenase: Ldhb, 125343828, 125357441, Ldha, 125362675.
N-Formyl-L-aspartate <=> L-Aspartate. N-Formyl-L-aspartate + H2O <=> Formate + L-Aspartate (R00526, EC 3.5.1.15). Catalysed by aspartoacylase: Aspa.
4-Trimethylammoniobutanal <=> 4-Trimethylammoniobutanoate. 4-Trimethylammoniobutanal + NAD+ + H2O <=> 4-Trimethylammoniobutanoate + NADH + H+ (R03283, EC 1.2.1.3, 1.2.1.47). Catalysed by aldehyde dehydrogenase (NAD+): Aldh16a1, Aldh2, Aldh1b1, Aldh3a2; aldehyde dehydrogenase family 9 member A1: Aldh9a1; aldehyde dehydrogenase family 7 member A1: Aldh7a1.
4-Trimethylammoniobutanoate <=> Carnitine. 4-Trimethylammoniobutanoate + 2-Oxoglutarate + Oxygen <=> Carnitine + Succinate + CO2 (R02397, EC 1.14.11.1). Catalysed by gamma-butyrobetaine dioxygenase: Bbox1 (125361584).
D-myo-Inositol 1,3-bisphosphate <=> Inositol 1-phosphate. D-myo-Inositol 1,3-bisphosphate + H2O <=> Inositol 1-phosphate + Orthophosphate (R03330, EC 3.1.3.64). Catalysed by myotubularin: Mtm1.
Protein lysine <=> Procollagen 5-hydroxy-L-lysine. Protein lysine + 2-Oxoglutarate + Oxygen <=> Procollagen 5-hydroxy-L-lysine + Succinate + CO2 (R03376, EC 1.14.11.4). Catalysed by procollagen-lysine,2-oxoglutarate 5-dioxygenase 1: Plod1 (125354582); procollagen-lysine,2-oxoglutarate 5-dioxygenase 2: Plod2 (125342494); lysyl hydroxylase/galactosyltransferase/glucosyltransferase: Plod3 (125367859).
Procollagen 5-hydroxy-L-lysine <=> 5-(D-Galactosyloxy)-L-lysine-procollagen. UDP-alpha-D-galactose + Procollagen 5-hydroxy-L-lysine <=> UDP + 5-(D-Galactosyloxy)-L-lysine-procollagen (R03380, EC 2.4.1.50). Catalysed by collagen beta-1,O-galactosyltransferase: Colgalt1 (125348904), Colgalt2 (125359300); lysyl hydroxylase/galactosyltransferase/glucosyltransferase: Plod3.
L-Hydroxylysine <=> 5-Phosphooxy-L-lysine. GTP + L-Hydroxylysine <=> GDP + 5-Phosphooxy-L-lysine (R03378, EC 2.7.1.81). Catalysed by hydroxylysine kinase: Hykk (125368244).
5-Phosphooxy-L-lysine <=> L-2-Aminoadipate 6-semialdehyde. 5-Phosphooxy-L-lysine + H2O <=> L-2-Aminoadipate 6-semialdehyde + Ammonia + Orthophosphate (R10270, EC 4.2.3.134). Catalysed by 5-phosphonooxy-L-lysine phospho-lyase: Phykpl (125342199).
1-(1-Alkenyl)-sn-glycero-3-phosphoethanolamine <=> sn-Glycero-3-phosphoethanolamine. 1-(1-Alkenyl)-sn-glycero-3-phosphoethanolamine + H2O <=> Aldehyde + sn-Glycero-3-phosphoethanolamine (R03415, EC 3.3.2.2). Catalysed by alkenylglycerophosphocholine hydrolase: Tmem86a (125362676), Tmem86b (125368321).
N6,N6,N6-Trimethyl-L-lysine <=> (3S)-3-Hydroxy-N6,N6,N6-trimethyl-L-lysine. N6,N6,N6-Trimethyl-L-lysine + 2-Oxoglutarate + Oxygen <=> (3S)-3-Hydroxy-N6,N6,N6-trimethyl-L-lysine + Succinate + CO2 (R03451, EC 1.14.11.8). Catalysed by trimethyllysine dioxygenase: Tmlhe (125343438).
1D-myo-Inositol 3,4,5,6-tetrakisphosphate <=> 1D-myo-Inositol 1,3,4,5,6-pentakisphosphate. ATP + 1D-myo-Inositol 3,4,5,6-tetrakisphosphate <=> ADP + 1D-myo-Inositol 1,3,4,5,6-pentakisphosphate (R03479, EC 2.7.1.134). Catalysed by inositol-1,3,4-trisphosphate 5/6-kinase / inositol-tetrakisphosphate 1-kinase: Itpk1.
Phylloquinone <=> Vitamin K1 epoxide. Phylloquinone + Oxidized dithiothreitol + H2O <=> Vitamin K1 epoxide + Dithiothreitol (R03511, EC 1.17.4.4). Catalysed by vitamin-K-epoxide reductase (warfarin-sensitive): Vkorc1l1 (125338758), Vkorc1 (125341148).
Vitamin K1 epoxide <=> Phylloquinol. Gla protein + Vitamin K1 epoxide + H2O <=> Gla protein precursor + Phylloquinol + CO2 + Oxygen (R05144, EC 4.1.1.90). Catalysed by vitamin K-dependent gamma-carboxylase: Ggcx (125356225).
2-Hydroxyglutarate <=> 2-Oxoglutarate. 2-Hydroxyglutarate + FAD <=> 2-Oxoglutarate + FADH2 (R03534, EC 1.1.99.2). Catalysed by 2-hydroxyglutarate dehydrogenase: L2hgdh (125363424).
Carbamate <=> Carbamoyl phosphate. ATP + Carbamate <=> ADP + Carbamoyl phosphate (R01395, EC 6.3.5.5). Catalysed by carbamoyl-phosphate synthase / aspartate carbamoyltransferase / dihydroorotase: Cad.
L-Selenocysteine <=> L-Alanine + Hydrogen selenide. L-Selenocysteine + Reduced acceptor <=> Hydrogen selenide + L-Alanine + Acceptor (R03599, EC 4.4.1.16). Catalysed by selenocysteine lyase: Scly (125350146).
Hydrogen selenide <=> Selenophosphoric acid. ATP + Hydrogen selenide + H2O <=> AMP + Selenophosphoric acid + Orthophosphate (R03595, EC 2.7.9.3). Catalysed by selenide, water dikinase: Sephs2 (125340479), Sephs1 (125366854).
Selenophosphoric acid <=> L-Selenocysteinyl-tRNA(Sec). O-Phosphoseryl-tRNA(Sec) + Selenophosphoric acid + H2O <=> L-Selenocysteinyl-tRNA(Sec) + 2 Orthophosphate (R08224, EC 2.9.1.2). Catalysed by O-phospho-L-seryl-tRNASec:L-selenocysteinyl-tRNA synthase: Sepsecs (125365046).
(9Z,11E)-(13S)-13-Hydroperoxyoctadeca-9,11-dienoic acid <=> Linoleate. Linoleate + Oxygen <=> (9Z,11E)-(13S)-13-Hydroperoxyoctadeca-9,11-dienoic acid (R03626, EC 1.13.11.33). Catalysed by arachidonate 15-lipoxygenase: 125365834, 125365978.
Linoleate <=> Phosphatidylcholine. Phosphatidylcholine + H2O <=> 1-Acyl-sn-glycero-3-phosphocholine + Linoleate (R07064, EC 3.1.1.4). Catalysed by secretory phospholipase A2: 125341073, Pla2g12b, Pla2g1b, Pla2g3, Pla2g2a, Pla2g5, Pla2g2c, Pla2g2d, Pla2g2e, Pla2g2f; phospholipase B1, membrane-associated: Plb1; cytosolic phospholipase A2: Pla2g4f, Pla2g4e, Pla2g4b, Pla2g4d, Pla2g4a, Pla2g4c; calcium-independent phospholipase A2: Pla2g6; HRAS-like suppressor 3: 125362128.
Glutaminyl-tRNA <=> L-Glutamine. ATP + L-Glutamine + tRNA(Gln) <=> AMP + Diphosphate + Glutaminyl-tRNA (R03652, EC 6.1.1.18). Catalysed by glutaminyl-tRNA synthetase: Qars1 (125342564).
L-Dopachrome <=> 5,6-Dihydroxyindole-2-carboxylate (R03673, EC 5.3.3.12). Catalysed by dopachrome tautomerase: Dct (125347842).
5,6-Dihydroxyindole-2-carboxylate <=> 5,6-Indolequinone-2-carboxylic acid. 2 5,6-Dihydroxyindole-2-carboxylate + Oxygen <=> 2 5,6-Indolequinone-2-carboxylic acid + 2 H2O (R08965, EC 1.14.18.-). Catalysed by tyrosinase-related protein 1: Tyrp1 (125355641).
5,6-Dihydroxyindole <=> Indole-5,6-quinone. 2 5,6-Dihydroxyindole + Oxygen <=> 2 Indole-5,6-quinone + 2 H2O (R04884, EC 1.14.18.1). Catalysed by tyrosinase: Tyr.
2-Dehydro-3-deoxy-L-fuconate <=> L-Fuconate. L-Fuconate <=> 2-Dehydro-3-deoxy-L-fuconate + H2O (R03688, EC 4.2.1.68). Catalysed by L-fuconate dehydratase: Enosf1 (125364158).
Aminoacetone <=> Methylglyoxal. Aminoacetone + H2O + Oxygen <=> Methylglyoxal + Ammonia + Hydrogen peroxide (R02529, EC 1.4.3.21, 1.4.3.4). Catalysed by monoamine oxidase: 125343382, Maob; primary-amine oxidase: 125366371, Aoc3.
Linoleoyl-CoA <=> gamma-Linolenoyl-CoA. Linoleoyl-CoA + 2 Ferrocytochrome b5 + Oxygen + 2 H+ <=> gamma-Linolenoyl-CoA + 2 Ferricytochrome b5 + 2 H2O (R03814, EC 1.14.19.3). Catalysed by acyl-CoA 6-desaturase (Delta-6 desaturase): Fads2 (125362342).
Phylloquinone <=> Phylloquinol. Phylloquinone + NADH + H+ <=> Phylloquinol + NAD+ (R03816, EC 1.6.5.2). Catalysed by NAD(P)H dehydrogenase (quinone): Nqo1.
Tryparedoxin <=> Tryparedoxin disulfide. 2'-Deoxyribonucleoside diphosphate + Tryparedoxin disulfide + H2O <=> Ribonucleoside diphosphate + Tryparedoxin (R08363, EC 1.17.4.1). Catalysed by ribonucleoside-diphosphate reductase subunit M1: Rrm1; ribonucleoside-diphosphate reductase subunit M2: Rrm2, Rrm2b.
Protein lysine <=> Protein N6-methyl-L-lysine. Protein lysine + S-Adenosyl-L-methionine <=> Protein N6-methyl-L-lysine + S-Adenosyl-L-homocysteine (R03875, EC 2.1.1.354, 2.1.1.355, 2.1.1.356, 2.1.1.357, 2.1.1.359, 2.1.1.360, 2.1.1.361, 2.1.1.364, 2.1.1.367, 2.1.1.370, 2.1.1.371, 2.1.1.60). Catalysed by [histone H3]-lysine9 N-methyltransferase (ecotropic virus integration site 1 protein): Mecom (125351997); [histone H3]-lysine4 N-trimethyltransferase ASH1L: Ash1l (125359696); [histone H3]-lysine4 N-trimethyltransferase MLL1: Kmt2a (125349620); [histone H3]-lysine4 N-trimethyltransferase MLL2: Kmt2d (125365227); [histone H3]-lysine4 N-trimethyltransferase MLL3: Kmt2c (125347338); [histone H3]-lysine4 N-trimethyltransferase MLL5: Kmt2e (125346903); [histone H3]-lysine9 N-trimethyltransferase SUV39H: Suv39h1 (125343311), 125343986, Suv39h2 (125366781); [histone H3]-lysine9 N-trimethyltransferase EHMT: Ehmt1 (125351955), Ehmt2 (125352752); [histone H3]-lysine4 N-trimethyltransferase SETD1: Setd1a (125340333), Setd1b (125349152); [histone H3]-lysine36 N-trimethyltransferase: Setd2 (125342285); [histone H3]-lysine36 N-dimethyltransferase NSD2: Nsd2 (125365040); [histone H3]-lysine4 N-dimethyltransferase / [histone H3]-lysine27 N-dimethyltransferase: Nsd3 (125339238); [histone H3]-lysine4/36 N-trimethyltransferase SMYD: Smyd1 (125356194), Smyd2 (125359320), Smyd3 (125359670); [histone H3]-lysine79 N-trimethyltransferase: Dot1l (125348469); [histone H4]-lysine20 N-methyltransferase SETD8: Kmt5a (125349195); [histone H3]-lysine27 N-trimethyltransferase EZH2: Ezh2 (125347276); [histone H3]-lysine4 N-methyltransferase: Setd7 (125341559); [histone H3]-lysine9 N-trimethyltransferase PRDM2: Prdm2 (125354596); [histone H3]-lysine36 N-dimethyltransferase SETMAR: 125358761; [histone H3]-lysine4 N-trimethyltransferase MLL4: Kmt2b (125368349); [histone H3]-lysine36 N-dimethyltransferase NSD1: Nsd1 (125341966); [histone H3]-lysine27 N-trimethyltransferase EZH1: Ezh1 (125365186); [histone H3]-lysine9 N-trimethyltransferase SETDB2: Setdb2 (125348289); calmodulin-lysine N-methyltransferase: Camkmt (125356490); [histone H4]-lysine20 N-methyltransferase PRDM6: Prdm6 (125351358); [histone H3]-lysine4 N-trimethyltransferase PRDM7/9: Prdm9 (125367699); [histone H3]-lysine9 N-methyltransferase: Prdm16 (125354492).
Protein N6-methyl-L-lysine <=> Protein N6,N6-dimethyl-L-lysine. S-Adenosyl-L-methionine + Protein N6-methyl-L-lysine <=> S-Adenosyl-L-homocysteine + Protein N6,N6-dimethyl-L-lysine (R04866, EC 2.1.1.354, 2.1.1.355, 2.1.1.356, 2.1.1.357, 2.1.1.359, 2.1.1.360, 2.1.1.362, 2.1.1.370, 2.1.1.371, 2.1.1.60). Catalysed by [histone H3]-lysine4 N-trimethyltransferase ASH1L: Ash1l; [histone H3]-lysine4 N-trimethyltransferase MLL1: Kmt2a; [histone H3]-lysine4 N-trimethyltransferase MLL2: Kmt2d; [histone H3]-lysine4 N-trimethyltransferase MLL3: Kmt2c; [histone H3]-lysine4 N-trimethyltransferase MLL5: Kmt2e; [histone H3]-lysine9 N-trimethyltransferase SUV39H: Suv39h1, 125343986, Suv39h2; [histone H3]-lysine9 N-trimethyltransferase EHMT: Ehmt1, Ehmt2; [histone H3]-lysine4 N-trimethyltransferase SETD1: Setd1a, Setd1b; [histone H3]-lysine36 N-trimethyltransferase: Setd2; [histone H3]-lysine36 N-dimethyltransferase NSD2: Nsd2; [histone H3]-lysine4 N-dimethyltransferase / [histone H3]-lysine27 N-dimethyltransferase: Nsd3; [histone H3]-lysine4/36 N-trimethyltransferase SMYD: Smyd1, Smyd2, Smyd3; [histone H3]-lysine79 N-trimethyltransferase: Dot1l; [histone H4]-N-methyl-L-lysine20 N-methyltransferase: Kmt5c (125338623), Kmt5b (125361309); [histone H3]-lysine27 N-trimethyltransferase EZH2: Ezh2; [histone H3]-lysine9 N-trimethyltransferase PRDM2: Prdm2; [histone H3]-lysine36 N-dimethyltransferase SETMAR: 125358761; [histone H3]-lysine4 N-trimethyltransferase MLL4: Kmt2b; [histone H3]-lysine36 N-dimethyltransferase NSD1: Nsd1; [histone H3]-lysine27 N-trimethyltransferase EZH1: Ezh1; [histone H3]-lysine9 N-trimethyltransferase SETDB2: Setdb2; calmodulin-lysine N-methyltransferase: Camkmt; [histone H3]-lysine4 N-trimethyltransferase PRDM7/9: Prdm9.
Protein N6,N6-dimethyl-L-lysine <=> Protein N6,N6,N6-trimethyl-L-lysine. S-Adenosyl-L-methionine + Protein N6,N6-dimethyl-L-lysine <=> S-Adenosyl-L-homocysteine + Protein N6,N6,N6-trimethyl-L-lysine (R04867, EC 2.1.1.354, 2.1.1.355, 2.1.1.356, 2.1.1.359, 2.1.1.360, 2.1.1.366, 2.1.1.60). Catalysed by [histone H3]-lysine4 N-trimethyltransferase ASH1L: Ash1l; [histone H3]-lysine4 N-trimethyltransferase MLL1: Kmt2a; [histone H3]-lysine4 N-trimethyltransferase MLL2: Kmt2d; [histone H3]-lysine4 N-trimethyltransferase MLL3: Kmt2c; [histone H3]-lysine4 N-trimethyltransferase MLL5: Kmt2e; [histone H3]-lysine9 N-trimethyltransferase SUV39H: Suv39h1, 125343986, Suv39h2; [histone H3]-lysine9 N-trimethyltransferase EHMT: Ehmt1, Ehmt2; [histone H3]-N6,N6-dimethyl-lysine9 N-methyltransferase: Setdb1 (125360015); [histone H3]-lysine4 N-trimethyltransferase SETD1: Setd1a, Setd1b; [histone H3]-lysine36 N-trimethyltransferase: Setd2; [histone H3]-lysine36 N-dimethyltransferase NSD2: Nsd2; [histone H3]-lysine4 N-dimethyltransferase / [histone H3]-lysine27 N-dimethyltransferase: Nsd3; [histone H3]-lysine4/36 N-trimethyltransferase SMYD: Smyd1, Smyd2, Smyd3; [histone H3]-lysine79 N-trimethyltransferase: Dot1l; [histone H3]-lysine27 N-trimethyltransferase EZH2: Ezh2; [histone H3]-lysine9 N-trimethyltransferase PRDM2: Prdm2; [histone H3]-lysine4 N-trimethyltransferase MLL4: Kmt2b; [histone H3]-lysine36 N-dimethyltransferase NSD1: Nsd1; [histone H3]-lysine27 N-trimethyltransferase EZH1: Ezh1; [histone H3]-lysine9 N-trimethyltransferase SETDB2: Setdb2; calmodulin-lysine N-methyltransferase: Camkmt; [histone H3]-lysine4 N-trimethyltransferase PRDM7/9: Prdm9.
Glutaminyl-tRNA <=> L-Glutamyl-tRNA(Gln). Glutaminyl-tRNA + L-Glutamate + Orthophosphate + ADP <=> L-Glutamyl-tRNA(Gln) + L-Glutamine + ATP + H2O (R03905, EC 6.3.5.7). Catalysed by aspartyl-tRNA(Asn)/glutamyl-tRNA(Gln) amidotransferase subunit A: Qrsl1 (125357086); aspartyl-tRNA(Asn)/glutamyl-tRNA(Gln) amidotransferase subunit B: Gatb (125341599); aspartyl-tRNA(Asn)/glutamyl-tRNA(Gln) amidotransferase subunit C: Gatc (125349055).
Chondroitin <=> Dermatan (R04104, EC 5.1.3.19). Catalysed by chondroitin-glucuronate 5-epimerase: 125345526, Dse (125357209), Dsel (125364054).
3-Hydroxyisovaleryl-CoA <=> 3-Methylcrotonyl-CoA. 3-Hydroxyisovaleryl-CoA <=> 3-Methylcrotonyl-CoA + H2O (R04137, EC 4.2.1.17). Catalysed by enoyl-CoA hydratase: Echs1; enoyl-CoA hydratase / 3-hydroxyacyl-CoA dehydrogenase / 3,2-trans-enoyl-CoA isomerase: 125351917; enoyl-CoA hydratase / long-chain 3-hydroxyacyl-CoA dehydrogenase: Hadha.
2-Acyl-1-alkyl-sn-glycero-3-phosphate <=> 1-Alkyl-2-acylglycerol. 2-Acyl-1-alkyl-sn-glycero-3-phosphate + H2O <=> 1-Alkyl-2-acylglycerol + Orthophosphate (R04162, EC 3.1.3.4). Catalysed by phospholipid phosphatase: Plpp2, Plpp3, Plpp1.
Globoside <=> alpha-D-Galactosyl-(1->4)-beta-D-galactosyl-(1->4)-beta-D-glucosyl-(1<->1)-ceramide. alpha-D-Galactosyl-(1->4)-beta-D-galactosyl-(1->4)-beta-D-glucosyl-(1<->1)-ceramide + N-Acetyl-D-galactosamine <=> Globoside + H2O (R04184, EC 3.2.1.52). Catalysed by hexosaminidase: Hexb, Hexa.
alpha-D-Galactosyl-(1->4)-beta-D-galactosyl-(1->4)-beta-D-glucosyl-(1<->1)-ceramide <=> Lactosylceramide. alpha-D-Galactosyl-(1->4)-beta-D-galactosyl-(1->4)-beta-D-glucosyl-(1<->1)-ceramide + H2O <=> D-Galactose + Lactosylceramide (R03618, EC 3.2.1.22). Catalysed by alpha-galactosidase: Gla.
(2S,3S)-3-Hydroxy-2-methylbutanoyl-CoA <=> 2-Methylacetoacetyl-CoA. (2S,3S)-3-Hydroxy-2-methylbutanoyl-CoA + NAD+ <=> 2-Methylacetoacetyl-CoA + NADH + H+ (R04203, EC 1.1.1.178, 1.1.1.35). Catalysed by 3-hydroxyacyl-CoA dehydrogenase: Hadh; enoyl-CoA hydratase / 3-hydroxyacyl-CoA dehydrogenase / 3,2-trans-enoyl-CoA isomerase: 125351917; 3-hydroxyacyl-CoA dehydrogenase / 3-hydroxy-2-methylbutyryl-CoA dehydrogenase: Hsd17b10 (125344092).
(2S,3S)-3-Hydroxy-2-methylbutanoyl-CoA <=> 2-Methylbut-2-enoyl-CoA. (2S,3S)-3-Hydroxy-2-methylbutanoyl-CoA <=> 2-Methylbut-2-enoyl-CoA + H2O (R04204, EC 4.2.1.17). Catalysed by enoyl-CoA hydratase: Echs1; enoyl-CoA hydratase / 3-hydroxyacyl-CoA dehydrogenase / 3,2-trans-enoyl-CoA isomerase: 125351917; enoyl-CoA hydratase / long-chain 3-hydroxyacyl-CoA dehydrogenase: Hadha.
2-Methylbut-2-enoyl-CoA <=> (S)-2-Methylbutanoyl-CoA. (S)-2-Methylbutanoyl-CoA + Acceptor <=> 2-Methylbut-2-enoyl-CoA + Reduced acceptor (R03172, EC 1.3.8.1, 1.3.8.5, 1.3.8.7). Catalysed by butyryl-CoA dehydrogenase: Acads; acyl-CoA dehydrogenase: Acadm; short-chain 2-methylacyl-CoA dehydrogenase: Acadsb.
2-Aminoethylphosphonate <=> CMP-2-aminoethylphosphonate. CTP + 2-Aminoethylphosphonate <=> Diphosphate + CMP-2-aminoethylphosphonate (R04247, EC 2.7.7.14). Catalysed by ethanolamine-phosphate cytidylyltransferase: Pcyt2.
CMP-2-aminoethylphosphonate <=> Diacylglyceryl-2-aminoethylphosphonate. CMP-2-aminoethylphosphonate + 1,2-Diacyl-sn-glycerol <=> CMP + Diacylglyceryl-2-aminoethylphosphonate (R04920, EC 2.7.8.1). Catalysed by ethanolaminephosphotransferase: Selenoi; choline/ethanolamine phosphotransferase: Cept1.
trans-3-Hydroxy-L-proline <=> 1-Pyrroline-2-carboxylate. trans-3-Hydroxy-L-proline <=> 1-Pyrroline-2-carboxylate + H2O (R04374, EC 4.2.1.77). Catalysed by trans-L-3-hydroxyproline dehydratase: L3hypdh (125362979).
1-(1-Alkenyl)-sn-glycero-3-phosphoethanolamine <=> O-1-Alk-1-enyl-2-acyl-sn-glycero-3-phosphoethanolamine. Acyl-CoA + 1-(1-Alkenyl)-sn-glycero-3-phosphoethanolamine <=> CoA + O-1-Alk-1-enyl-2-acyl-sn-glycero-3-phosphoethanolamine (R04413, EC 2.3.1.121). Catalysed by lysophospholipid acyltransferase: Lpcat4.
O-1-Alk-1-enyl-2-acyl-sn-glycero-3-phosphoethanolamine <=> 1-Alkyl-2-acylglycerophosphoethanolamine. 1-Alkyl-2-acylglycerophosphoethanolamine + 2 Ferrocytochrome b5 + Oxygen + 2 H+ <=> O-1-Alk-1-enyl-2-acyl-sn-glycero-3-phosphoethanolamine + 2 Ferricytochrome b5 + 2 H2O (R04571, EC 1.14.19.77). Catalysed by plasmanylethanolamine desaturase: Peds1 (125345221).
O-1-Alk-1-enyl-2-acyl-sn-glycero-3-phosphoethanolamine <=> 1-Alkenyl-2-acylglycerol. O-1-Alk-1-enyl-2-acyl-sn-glycero-3-phosphoethanolamine + CMP <=> 1-Alkenyl-2-acylglycerol + CDP-ethanolamine (R07384, EC 2.7.8.1). Catalysed by ethanolaminephosphotransferase: Selenoi; choline/ethanolamine phosphotransferase: Cept1.
O-1-Alk-1-enyl-2-acyl-sn-glycero-3-phosphoethanolamine <=> 2-Acyl-1-(1-alkenyl)-sn-glycero-3-phosphate. O-1-Alk-1-enyl-2-acyl-sn-glycero-3-phosphoethanolamine + H2O <=> 2-Acyl-1-(1-alkenyl)-sn-glycero-3-phosphate + Ethanolamine (R07385, EC 3.1.4.4). Catalysed by phospholipase D1/2: Pld1, Pld2; phospholipase D3/4: Pld3.
Phosphatidylinositol-3,4,5-trisphosphate <=> 1-Phosphatidyl-D-myo-inositol 4,5-bisphosphate. Phosphatidylinositol-3,4,5-trisphosphate + H2O <=> 1-Phosphatidyl-D-myo-inositol 4,5-bisphosphate + Orthophosphate (R04513, EC 3.1.3.67). Catalysed by phosphatidylinositol-3,4,5-trisphosphate 3-phosphatase and dual-specificity protein phosphatase PTEN: Pten.
Phosphatidylinositol-3,4,5-trisphosphate <=> 1-Phosphatidyl-D-myo-inositol 4,5-bisphosphate. ATP + 1-Phosphatidyl-D-myo-inositol 4,5-bisphosphate <=> ADP + Phosphatidylinositol-3,4,5-trisphosphate (R04545, EC 2.7.1.153). Catalysed by phosphatidylinositol-4,5-bisphosphate 3-kinase catalytic subunit alpha/beta/delta: Pik3cb (125342393), Pik3ca (125351954), Pik3cd (125354550); phosphatidylinositol-4,5-bisphosphate 3-kinase catalytic subunit gamma: Pik3cg (125346892).
D-Galactosyl-N-acetyl-D-galactosaminyl-(N-acetylneuraminyl)-D-galactosyl-D-glucosylceramide <=> N-Acetyl-D-galactosaminyl-(N-acetylneuraminyl)-D-galactosyl-D-glucosylceramide. D-Galactosyl-N-acetyl-D-galactosaminyl-(N-acetylneuraminyl)-D-galactosyl-D-glucosylceramide + H2O <=> N-Acetyl-D-galactosaminyl-(N-acetylneuraminyl)-D-galactosyl-D-glucosylceramide + D-Galactose (R04633, EC 3.2.1.23). Catalysed by beta-galactosidase: Glb1.
N-Acetyl-D-galactosaminyl-(N-acetylneuraminyl)-D-galactosyl-D-glucosylceramide <=> GM3. N-Acetyl-D-galactosaminyl-(N-acetylneuraminyl)-D-galactosyl-D-glucosylceramide + H2O <=> GM3 + N-Acetyl-D-galactosamine (R04586, EC 3.2.1.52). Catalysed by hexosaminidase: Hexb, Hexa.
GM3 <=> Lactosylceramide. Lactosylceramide + N-Acetylneuraminate <=> GM3 + H2O (R03491, EC 3.2.1.18). Catalysed by sialidase-1: Neu1; sialidase-2/3/4: Neu4, Neu2, Neu3.
17alpha,21-Dihydroxy-5beta-pregnane-3,11,20-trione <=> Cortisone. 17alpha,21-Dihydroxy-5beta-pregnane-3,11,20-trione + NADP+ <=> Cortisone + NADPH + H+ (R02893, EC 1.3.1.3). Catalysed by 3-oxo-5-beta-steroid 4-dehydrogenase: Akr1d1.
Dihydrocortisol <=> Cortisol. Dihydrocortisol + NADP+ <=> Cortisol + NADPH + H+ (R02841, EC 1.3.1.3). Catalysed by 3-oxo-5-beta-steroid 4-dehydrogenase: Akr1d1.
21-Deoxycortisol <=> 11beta-Hydroxyprogesterone. 21-Deoxycortisol + [Oxidized NADPH---hemoprotein reductase] + H2O <=> 11beta-Hydroxyprogesterone + [Reduced NADPH---hemoprotein reductase] + Oxygen (R04852, EC 1.14.14.19). Catalysed by steroid 17alpha-monooxygenase / 17alpha-hydroxyprogesterone deacetylase: 125346105.
5-Hydroxyindoleacetaldehyde <=> 5-Hydroxyindoleacetate. 5-Hydroxyindoleacetaldehyde + NAD+ + H2O <=> 5-Hydroxyindoleacetate + H+ + NADH (R04903, EC 1.2.1.3). Catalysed by aldehyde dehydrogenase (NAD+): Aldh16a1, Aldh2, Aldh1b1, Aldh3a2; aldehyde dehydrogenase family 9 member A1: Aldh9a1; aldehyde dehydrogenase family 7 member A1: Aldh7a1.
5-Hydroxyindoleacetaldehyde <=> 5-Hydroxyindoleacetate. 5-Hydroxyindoleacetaldehyde + Oxygen + H2O <=> 5-Hydroxyindoleacetate + Hydrogen peroxide (R04904, EC 1.2.3.1). Catalysed by aldehyde oxidase: 125349936, 125350417, 125350418.
5-Hydroxykynurenamine <=> 4,6-Dihydroxyquinoline. 5-Hydroxykynurenamine + H2O + Oxygen <=> 4,6-Dihydroxyquinoline + Ammonia + Hydrogen peroxide + H2O (R04908, EC 1.4.3.4). Catalysed by monoamine oxidase: 125343382, Maob.
5-Hydroxykynurenamine <=> 5-Hydroxykynurenine. 5-Hydroxykynurenamine + CO2 <=> 5-Hydroxykynurenine (R04909, EC 4.1.1.28). Catalysed by aromatic-L-amino-acid/L-tryptophan decarboxylase: Ddc.
Se-Methyl-L-selenocysteine <=> Methaneselenol. Se-Methyl-L-selenocysteine + H2O <=> Pyruvate + Ammonia + Methaneselenol (R09366, EC 4.4.1.1, 4.4.1.13). Catalysed by kynurenine---oxoglutarate transaminase / cysteine-S-conjugate beta-lyase / glutamine---phenylpyruvate transaminase: Kyat1, Kyat3; cystathionine gamma-lyase: 125355295, 125355296.
L-Selenocystathionine <=> Selenohomocysteine. L-Selenocystathionine + H2O <=> Selenohomocysteine + Ammonia + Pyruvate (R04941, EC 4.4.1.13). Catalysed by kynurenine---oxoglutarate transaminase / cysteine-S-conjugate beta-lyase / glutamine---phenylpyruvate transaminase: Kyat1, Kyat3.
Selenohomocysteine <=> L-Selenomethionine. Selenohomocysteine + 5-Methyltetrahydropteroyltri-L-glutamate <=> L-Selenomethionine + Tetrahydropteroyltri-L-glutamate (R09365, EC 2.1.1.13). Catalysed by 5-methyltetrahydrofolate--homocysteine methyltransferase: Mtr.
L-Selenomethionine <=> Methaneselenol. L-Selenomethionine + H2O <=> Methaneselenol + Ammonia + 2-Oxobutanoate (R04770, EC 4.4.1.1). Catalysed by cystathionine gamma-lyase: 125355295, 125355296.
L-Selenomethionine <=> Selenomethionyl-tRNA(Met). ATP + L-Selenomethionine + tRNA(Met) <=> AMP + Diphosphate + Selenomethionyl-tRNA(Met) (R04773, EC 6.1.1.10). Catalysed by methionyl-tRNA synthetase: Mars2 (125350433), 125360544, Mars1 (125362237).
D-Urobilinogen <=> Bilirubin beta-diglucuronide. Bilirubin beta-diglucuronide + 2 H2O + 3 Reduced acceptor <=> D-Urobilinogen + 2 D-Glucuronate + 3 Acceptor (R04979, EC 3.2.1.31). Catalysed by beta-glucuronidase: Gusb.
GA1 <=> GA2. GA1 + H2O <=> GA2 + D-Galactose (R05112, EC 3.2.1.23). Catalysed by beta-galactosidase: Glb1.
GA2 <=> Lactosylceramide. GA2 + H2O <=> Lactosylceramide + N-Acetyl-D-galactosamine (R03492, EC 3.2.1.52). Catalysed by hexosaminidase: Hexb, Hexa.
trans-3-Chloroacrylic acid <=> trans-3-Chloroallyl aldehyde. trans-3-Chloroallyl aldehyde + H2O <=> trans-3-Chloroacrylic acid + 2 H+ (R05237, EC 1.2.1.3). Catalysed by aldehyde dehydrogenase (NAD+): Aldh16a1, Aldh2, Aldh1b1, Aldh3a2.
trans-3-Chloroallyl aldehyde <=> trans-3-Chloro-2-propene-1-ol. trans-3-Chloro-2-propene-1-ol + NAD+ <=> trans-3-Chloroallyl aldehyde + NADH + H+ (R05233, EC 1.1.1.1). Catalysed by S-(hydroxymethyl)glutathione dehydrogenase / alcohol dehydrogenase: Adh5.
cis-3-Chloroacrylic acid <=> cis-3-Chloroallyl aldehyde. cis-3-Chloroallyl aldehyde + H2O <=> cis-3-Chloroacrylic acid + 2 H+ (R05238, EC 1.2.1.3). Catalysed by aldehyde dehydrogenase (NAD+): Aldh16a1, Aldh2, Aldh1b1, Aldh3a2.
cis-3-Chloroallyl aldehyde <=> cis-3-Chloro-2-propene-1-ol. cis-3-Chloro-2-propene-1-ol + NAD+ <=> cis-3-Chloroallyl aldehyde + NADH + H+ (R05234, EC 1.1.1.1). Catalysed by S-(hydroxymethyl)glutathione dehydrogenase / alcohol dehydrogenase: Adh5.
Chloroacetic acid <=> Chloroacetaldehyde. Chloroacetaldehyde + NAD+ + H2O <=> Chloroacetic acid + NADH + H+ (R05286, EC 1.2.1.3). Catalysed by aldehyde dehydrogenase (NAD+): Aldh16a1, Aldh2, Aldh1b1, Aldh3a2.
cis-2-Chloro-4-carboxymethylenebut-2-en-1,4-olide <=> 2-Chloromaleylacetate. cis-2-Chloro-4-carboxymethylenebut-2-en-1,4-olide + H2O <=> 2-Chloromaleylacetate (R05511, EC 3.1.1.45). Catalysed by carboxymethylenebutenolidase: Cmbl.
Reduced riboflavin <=> Riboflavin. Reduced riboflavin + NADP+ <=> Riboflavin + NADPH + H+ (R05707, EC 1.5.1.30). Catalysed by biliverdin reductase / flavin reductase: Blvrb.
1-Phosphatidyl-1D-myo-inositol 3,5-bisphosphate <=> 1-Phosphatidyl-1D-myo-inositol 3-phosphate. ATP + 1-Phosphatidyl-1D-myo-inositol 3-phosphate <=> ADP + 1-Phosphatidyl-1D-myo-inositol 3,5-bisphosphate (R05802, EC 2.7.1.150). Catalysed by 1-phosphatidylinositol-3-phosphate 5-kinase: Pikfyve (125350347).
Sialyl-Tn antigen <=> Tn antigen. CMP-N-acetylneuraminate + Tn antigen <=> CMP + Sialyl-Tn antigen (R05911, EC 2.4.3.3). Catalysed by alpha-N-acetylgalactosaminide alpha-2,6-sialyltransferase (sialyltransferase 7A): St6galnac1.
GT1aalpha <=> GD1a. CMP-N-acetylneuraminate + GD1a <=> CMP + GT1aalpha (R05945). Catalysed by N-acetylgalactosaminide alpha-2,6-sialyltransferase (sialyltransferase 7F): St6galnac6 (125349402).
GQ1balpha <=> GT1b. CMP-N-acetylneuraminate + GT1b <=> CMP + GQ1balpha (R05951). Catalysed by N-acetylgalactosaminide alpha-2,6-sialyltransferase (sialyltransferase 7F): St6galnac6.
GD1a <=> GM1b. CMP-N-acetylneuraminate + GM1b <=> CMP + GD1a (R05959, EC 2.4.3.7). Catalysed by N-acetylgalactosaminide alpha-2,6-sialyltransferase (sialyltransferase 7C): St6galnac3; N-acetylgalactosaminide alpha-2,6-sialyltransferase (sialyltransferase 7D): St6galnac4; N-acetylgalactosaminide alpha-2,6-sialyltransferase (sialyltransferase 7E): St6galnac5 (125354334); N-acetylgalactosaminide alpha-2,6-sialyltransferase (sialyltransferase 7F): St6galnac6.
Forssman antigen <=> Globoside. UDP-N-acetyl-D-galactosamine + Globoside <=> UDP + Forssman antigen (R05965, EC 2.4.1.88). Catalysed by globoside alpha-N-acetylgalactosaminyltransferase: Gbgt1.
Forssman antigen <=> Globoside. H2O + Forssman antigen <=> N-Acetyl-D-galactosamine + Globoside (R05966, EC 3.2.1.49). Catalysed by alpha-N-acetylgalactosaminidase: Naga (125357570).
Globo-H <=> Galactosylgloboside. GDP-L-fucose + Galactosylgloboside <=> GDP + Globo-H (R05968, EC 2.4.1.69). Catalysed by galactoside 2-L-fucosyltransferase 1/2: Fut1, 125368096.
Sialyl-3-paragloboside <=> IV3NeuAc,III3Fuc-nLc4Cer. GDP-L-fucose + Sialyl-3-paragloboside <=> GDP + IV3NeuAc,III3Fuc-nLc4Cer (R06075, EC 2.4.1.-). Catalysed by galactoside alpha-1,3-fucosyltransferase 4: Fut4; galactoside alpha-1,3-fucosyltransferase 7: Fut7 (125353446).
Type IA glycolipid <=> IV2Fuc-Lc4Cer. UDP-N-acetyl-D-galactosamine + IV2Fuc-Lc4Cer <=> UDP + Type IA glycolipid (R06167, EC 2.4.1.40). Catalysed by histo-blood group ABO system transferase: Abo, 125353251.
L-Allothreonine <=> Glycine. L-Allothreonine <=> Glycine + Acetaldehyde (R06171, EC 4.1.2.48). Catalysed by threonine aldolase: 125366310.
Type II A antigen <=> IV2Fuc-nLc4Cer. UDP-N-acetyl-D-galactosamine + IV2Fuc-nLc4Cer <=> UDP + Type II A antigen (R06187, EC 2.4.1.40). Catalysed by histo-blood group ABO system transferase: Abo, 125353251.
Gal-TypeIIA glycolipid <=> Type IIIH glycolipid. GDP-L-fucose + Gal-TypeIIA glycolipid <=> GDP + Type IIIH glycolipid (R06031, EC 2.4.1.69). Catalysed by galactoside 2-L-fucosyltransferase 1/2: Fut1, 125368096.
Type IIIH glycolipid <=> Type IIIA glycolipid. UDP-N-acetyl-D-galactosamine + Type IIIH glycolipid <=> UDP + Type IIIA glycolipid (R06197, EC 2.4.1.40). Catalysed by histo-blood group ABO system transferase: Abo, 125353251.
20-HETE <=> Arachidonate. Arachidonate + [Reduced NADPH---hemoprotein reductase] + Oxygen <=> 20-HETE + [Oxidized NADPH---hemoprotein reductase] + H2O (R07041, EC 1.14.14.80). Catalysed by long-chain fatty acid omega-monooxygenase: 125341374; long-chain fatty acid omega-monooxygenase: 125355114, 125355115, 125355117, 125355118.
11H-14,15-EETA <=> 15(S)-HPETE. 15(S)-HPETE <=> 11H-14,15-EETA (R07043, EC 1.14.14.1). Catalysed by cytochrome P450 family 2 subfamily C: 125342134, 125346230, 125346232, 125346233, 125346234, 125346235, 125346236, 125346238, 125346239, 125346241, 125346243; cytochrome P450 family 2 subfamily J: 125355228, 125355229.
15(S)-HPETE <=> Arachidonate. Arachidonate + Oxygen <=> 15(S)-HPETE (R01593, EC 1.13.11.33). Catalysed by arachidonate 15-lipoxygenase: 125365834, 125365978; arachidonate 15-lipoxygenase (second type) / 8-lipoxygenase (S-type): Alox15b.
15(S)-HPETE <=> (15S)-15-Hydroxy-5,8,11-cis-13-trans-eicosatetraenoate. 2 Glutathione + 15(S)-HPETE <=> Glutathione disulfide + (15S)-15-Hydroxy-5,8,11-cis-13-trans-eicosatetraenoate + H2O (R07035, EC 1.11.1.12). Catalysed by phospholipid-hydroperoxide glutathione peroxidase: Gpx4.
15(S)-HPETE <=> 15H-11,12-EETA (R07042, EC 1.14.14.1). Catalysed by cytochrome P450 family 2 subfamily C: 125342134, 125346230, 125346232, 125346233, 125346234, 125346235, 125346236, 125346238, 125346239, 125346241, 125346243; cytochrome P450 family 2 subfamily J: 125355228, 125355229.
15H-11,12-EETA <=> 11,12,15-THETA. 15H-11,12-EETA + H2O <=> 11,12,15-THETA (R07044, EC 1.14.14.1). Catalysed by cytochrome P450 family 2 subfamily J: 125355228, 125355229.
11H-14,15-EETA <=> 11,14,15-THETA. 11H-14,15-EETA + H2O <=> 11,14,15-THETA (R07045, EC 1.14.14.1). Catalysed by cytochrome P450 family 2 subfamily J: 125355228, 125355229.

The pathway described above: Metabolic pathways - Perognathus longimembris pacificus (Pacific pocket mouse)
KEGG pathway plop01100
